# Tyrosine metabolism - Myroides sp. JBRI-B21084
KEGG pathway mcla00350
Organism: Myroides sp. JBRI-B21084 (Prokaryotes > Bacteria > Bacteroidota > Myroides)
The steps and any description are KEGG's general ones. This genome's genes are matched to them by orthology.
Class: Metabolism > Amino acid metabolism

[Tyrosine degradation, tyrosine => homogentisate (module M00044, partly present)]
(1) L-Tyrosine <=> 3-(4-Hydroxyphenyl)pyruvate. L-Tyrosine + 2-Oxoglutarate <=> 3-(4-Hydroxyphenyl)pyruvate + L-Glutamate (R00734, EC 2.6.1.1). Catalysed by aspartate aminotransferase: P3875_00340, P3875_06540.
(2) 3-(4-Hydroxyphenyl)pyruvate => Homogentisate. 3-(4-Hydroxyphenyl)pyruvate + Oxygen <=> Homogentisate + CO2 (R02521, EC 1.13.11.27). Catalysed by 4-hydroxyphenylpyruvate dioxygenase: hppD (P3875_09985).
(3) Homogentisate => 4-Maleylacetoacetate. Homogentisate + Oxygen <=> 4-Maleylacetoacetate (R02519, EC 1.13.11.5). Catalysed by homogentisate 1,2-dioxygenase: P3875_09990.
(4) 4-Maleylacetoacetate => 4-Fumarylacetoacetate. Reaction R03181. No gene is listed for this step.
(5) 4-Fumarylacetoacetate => Acetoacetate + Fumarate. Acetoacetate + Fumarate <=> 4-Fumarylacetoacetate + H2O (R01364, EC 3.7.1.2). Catalysed by fumarylacetoacetase: fahA (P3875_08215).

[Further reactions]
- 2,5-Dihydroxybenzoate => Maleylpyruvate. 2,5-Dihydroxybenzoate + Oxygen <=> Maleylpyruvate (R02656, EC 1.13.11.4). Catalysed by gentisate 1,2-dioxygenase: P3875_08095.
- Succinate semialdehyde => Succinate. Succinate semialdehyde + NAD+ + H2O <=> Succinate + NADH + H+ (R00713, EC 1.2.1.16). Catalysed by succinate-semialdehyde dehydrogenase / glutarate-semialdehyde dehydrogenase: P3875_08810.
- Succinate semialdehyde => Succinate. Succinate semialdehyde + NADP+ + H2O <=> Succinate + NADPH + H+ (R00714, EC 1.2.1.16, 1.2.1.79). Catalysed by succinate-semialdehyde dehydrogenase / glutarate-semialdehyde dehydrogenase: P3875_08810.
